Pathway: Protein export - Rhodococcus sp. WMMA185
KEGG pathway rhw03060
Organism: Rhodococcus sp. WMMA185 (Prokaryotes > Bacteria > Actinomycetota > Rhodococcus)
Projected from a reference pathway through KEGG orthologs, so not all of it need apply to this organism.
Class: Genetic Information Processing > Folding, sorting and degradation

[Genes]
  BFN03_03540: preprotein translocase subunit SecY [K03076]
  BFN03_07445: preprotein translocase subunit SecG [K03075]
  BFN03_06800: protein-export membrane protein SecD [K03072]
  BFN03_06805: protein-export membrane protein SecF [K03074]
  BFN03_06795: preprotein translocase subunit YajC [K03210]
  BFN03_17990: membrane protein insertase YidC [K03217]
  BFN03_04555: preprotein translocase subunit SecA [K03070; EC 7.4.2.8]
  BFN03_05580: signal recognition particle protein [K03106; EC 3.6.5.4]
  ffs (BFN03_16570): signal recognition particle sRNA small type [K01983]
  BFN03_05560: signal recognition particle-docking protein FtsY [K03110]
  BFN03_09655: arsenic-transporting ATPase [K01551; EC 7.3.2.7, 7.3.-.-]
  BFN03_08325: preprotein translocase subunit TatA [K03116]
  BFN03_02790: twin arginine-targeting protein translocase TatB [K03117]
  BFN03_08320: twin arginine-targeting protein translocase TatC [K03118]
  BFN03_05630: signal peptidase I [K03100; EC 3.4.21.89]
  BFN03_09430: signal peptidase II [K03101; EC 3.4.23.36]
  BFN03_09780: signal peptidase I [K13280; EC 3.4.21.89]
  BFN03_09755: signal peptidase I [K13280; EC 3.4.21.89]
  BFN03_09765: signal peptidase I [K13280; EC 3.4.21.89]
